GCA_002959915.1 (dienerlab/2026_strain_course): pyruvate fermentation to butanol I
Organism: an organism or community that the file does not name
9 reactions and 5 genes.

- NADP + Ethanol <=> H+ + NADPH + Acetaldehyde in the cytosol. Ethanol:NADP+ oxidoreductase (EC 1.1.1.2), encoded by PPDE01000003_1_43 or PPDE01000009_1_109. KEGG R00746; MetaNetX MNXR95726.
- NADP + Glycerol <=> H+ + NADPH + D-Glyceraldehyde in the cytosol. Glycerol:NADP+ oxidoreductase (EC 1.1.1.21), encoded by PPDE01000003_1_43 or PPDE01000003_1_46 or PPDE01000009_1_109. KEGG R01041; MetaNetX MNXR95711.
- NADPH + Mevaldate => NADP + Mevalonic acid in the cytosol. (R)-Mevalonate:NADP+ oxidoreductase (EC 1.1.1.2), encoded by PPDE01000003_1_43 or PPDE01000009_1_109. KEGG R02247; MetaNetX MNXR107404.
- NADP + Tryptophol <=> H+ + NADPH + Indoleacetaldehyde in the cytosol. indole-3-ethanol:NADP+ oxidoreductase (EC 1.1.1.2), encoded by PPDE01000003_1_43 or PPDE01000009_1_109. KEGG R02680; MetaNetX MNXR107662.
- H+ + NADH + Butanal <=> NAD + n-Butanol in the cytosol. rxn02527 (EC 1.1.1.-), encoded by PPDE01000003_1_43 or PPDE01000009_1_109. KEGG R03544; MetaNetX MNXR95728.
- H+ + NADPH + Butanal <=> NADP + n-Butanol in the cytosol. rxn02528 (EC 1.1.1.2), encoded by PPDE01000003_1_43 or PPDE01000009_1_109. KEGG R03545; MetaNetX MNXR95729.
- NADP + 6-Hydroxyhexanoate <=> H+ + NADPH + 6-Oxohexanoate in the cytosol. 6-Hydroxyhexanoate:NADP+ oxidoreductase (EC 1.1.1.2), encoded by PPDE01000003_1_43 or PPDE01000009_1_109. KEGG R05231; MetaNetX MNXR109407.
- H+ + CO2 + Acetyl-CoA + 2 Reducedferredoxin <=> Pyruvate + CoA + 2 Oxidizedferredoxin in the cytosol. pyruvate ferredoxin oxidoreductase (EC 1.2.7.1), no gene assigned.
- 2 NADH + 2 Oxidizedferredoxin + Crotonyl-CoA => 2 NAD + 2 Reducedferredoxin + Butyryl-CoA in the cytosol. Butyryl-CoA dehydrogenase (Etf complex) (EC 1.3.1.109), encoded by PPDE01000005_1_5 or PPDE01000005_1_6.

Genes: PPDE01000003_1_43, PPDE01000009_1_109, PPDE01000003_1_46, PPDE01000005_1_5, PPDE01000005_1_6